A KEGG organism pathway
Organism: Corynebacterium pseudotuberculosis 48252 (Prokaryotes > Bacteria > Actinomycetota > Corynebacterium)
The steps and any description are KEGG's general ones. This genome's genes are matched to them by orthology.

## Genes
CPTA_00839: large subunit ribosomal protein L1 [K02863]
CPTA_00844: large subunit ribosomal protein L10 [K02864]
CPTA_00838: large subunit ribosomal protein L11 [K02867]
CPTA_00896: large subunit ribosomal protein L14 [K02874]
CPTA_00910: large subunit ribosomal protein L15 [K02876]
CPTA_00887: large subunit ribosomal protein L16 [K02878]
CPTA_00932: large subunit ribosomal protein L17 [K02879]
CPTA_00907: large subunit ribosomal protein L18 [K02881]
CPTA_01510: large subunit ribosomal protein L20 [K02887]
CPTA_02180: large subunit ribosomal protein L21 [K02888]
CPTA_00885: large subunit ribosomal protein L22 [K02890]
CPTA_00882: large subunit ribosomal protein L23 [K02892]
CPTA_00897: large subunit ribosomal protein L24 [K02895]
CPTA_01255: large subunit ribosomal protein L25 [K02897]
CPTA_02179: large subunit ribosomal protein L27 [K02899]
CPTA_01208: large subunit ribosomal protein L28 [K02902]
CPTA_00888: large subunit ribosomal protein L29 [K02904]
CPTA_00880: large subunit ribosomal protein L3 [K02906]
CPTA_00909: large subunit ribosomal protein L30 [K02907]
CPTA_01209: large subunit ribosomal protein L31 [K02909]
CPTA_01210: large subunit ribosomal protein L32 [K02911]
CPTA_01207: large subunit ribosomal protein L33 [K02913]
CPTA_00523: large subunit ribosomal protein L34 [K02914]
CPTA_01509: large subunit ribosomal protein L35 [K02916]
CPTA_00048: large subunit ribosomal protein L36 [K02919]
CPTA_00881: large subunit ribosomal protein L4 [K02926]
CPTA_00898: large subunit ribosomal protein L5 [K02931]
CPTA_00906: large subunit ribosomal protein L6 [K02933]
CPTA_00845: large subunit ribosomal protein L7/L12 [K02935]
CPTA_00438: large subunit ribosomal protein L9 [K02939]
CPTA_01498: small subunit ribosomal protein S1 [K02945]
CPTA_00929: small subunit ribosomal protein S11 [K02948]
CPTA_00866: small subunit ribosomal protein S12 [K02950]
CPTA_00928: small subunit ribosomal protein S13 [K02952]
CPTA_01206: small subunit ribosomal protein S14 [K02954]
CPTA_01848: small subunit ribosomal protein S15 [K02956]
CPTA_01906: small subunit ribosomal protein S16 [K02959]
CPTA_00889: small subunit ribosomal protein S17 [K02961]
CPTA_01205: small subunit ribosomal protein S18 [K02963]
CPTA_00884: small subunit ribosomal protein S19 [K02965]
CPTA_01891: small subunit ribosomal protein S2 [K02967]
CPTA_02163: SSU ribosomal protein S20p [K02968]
CPTA_00886: small subunit ribosomal protein S3 [K02982]
CPTA_00930: small subunit ribosomal protein S4 [K02986]
CPTA_00908: small subunit ribosomal protein S5 [K02988]
CPTA_00440: small subunit ribosomal protein S6 [K02990]
CPTA_00867: small subunit ribosomal protein S7 [K02992]
CPTA_00905: small subunit ribosomal protein S8 [K02994]
CPTA_00945: small subunit ribosomal protein S9 [K02996]

This pathway is Ribosome - Corynebacterium pseudotuberculosis 48252.
KEGG pathway cpse03010
Class: Genetic Information Processing > Translation
